blankName (saracardoso/Metabolic_Models): Riboflavin metabolism
Organism: Homo sapiens
6 reactions and 13 genes.

1. MAR06509, EC 3.6.1.9, 3.6.1.18
   FAD + H2O → AMP + FMN + 2 H+  (cytosol)
   Genes: ENPP3 or ENPP1
   Evidence: PMID 11579996, 11946484, 1315502, 5636362, 8881717, 9211338 Closed in the default model.

2. MAR06507, EC 3.1.3.2
   FMN + H2O → Pi + riboflavin  (cytosol)
   Genes: ACP3 or ACP5 or ACP4 or ACP1 or PXYLP1 or ACP6 or ACP7
   Evidence: PMID 12623014, 14630025 Closed in the default model.

3. MAR06506, EC 2.7.1.26
   ATP + riboflavin → ADP + FMN + H+  (cytosol)
   Genes: RFK
   Evidence: PMID 12623014, 14630025 Closed in the default model.

4. MAR06508, EC 2.7.7.2
   ATP + FMN + H+ → FAD + PPi  (cytosol)
   Genes: FLAD1 or LENEP
   Evidence: PMID 16643857, 2157358, 6298797 Closed in the default model.

5. MAR06510, EC 1.5.1.38
   FAD + H+ + NADH → FADH2 + NAD+  (cytosol)
   Evidence: PMID 10620517 Closed in the default model.

6. MAR06511, EC 1.5.1.30
   FAD + H+ + NADPH → FADH2 + NADP+  (cytosol)
   Genes: BLVRB
   Evidence: PMID 10620517

Genes: RFK, ACP3, ACP5, ACP4, ACP1, PXYLP1, ACP6, ACP7, FLAD1, LENEP, ENPP3, ENPP1, BLVRB